Pathway: Glycolysis / Gluconeogenesis - Candidatus Portiera aleyrodidarum AF-CAI
KEGG pathway pli00010
Organism: Candidatus Portiera aleyrodidarum AF-CAI (Prokaryotes > Bacteria > other Gammaproteobacteria > Portiera)
Projected from a reference pathway through KEGG orthologs, so not all of it need apply to this organism.
Class: Metabolism > Carbohydrate metabolism

Pyruvate oxidation, pyruvate => acetyl-CoA (module M00307, complete in this genome)
1) Pyruvate + Thiamin diphosphate => 2-(alpha-Hydroxyethyl)thiamine diphosphate. Pyruvate + Thiamin diphosphate <=> 2-(alpha-Hydroxyethyl)thiamine diphosphate + CO2 (R00014, EC 1.2.4.1). Catalysed by pyruvate dehydrogenase E1 component: aceE (PLF_173).
2) 2-(alpha-Hydroxyethyl)thiamine diphosphate + Enzyme N6-(lipoyl)lysine <=> [Dihydrolipoyllysine-residue acetyltransferase] S-acetyldihydrolipoyllysine + Thiamin diphosphate (R03270, EC 1.2.4.1). Catalysed by pyruvate dehydrogenase E1 component: aceE.
3) [Dihydrolipoyllysine-residue acetyltransferase] S-acetyldihydrolipoyllysine <=> Acetyl-CoA + Enzyme N6-(dihydrolipoyl)lysine. Acetyl-CoA + Enzyme N6-(dihydrolipoyl)lysine <=> CoA + [Dihydrolipoyllysine-residue acetyltransferase] S-acetyldihydrolipoyllysine (R02569, EC 2.3.1.12). Catalysed by pyruvate dehydrogenase E2 component (dihydrolipoyllysine-residue acetyltransferase): aceF (PLF_172).
Alternative to steps 1-3: Pyruvate => Acetyl-CoA. Pyruvate + CoA + NAD+ <=> Acetyl-CoA + CO2 + NADH + H+ (R00209, EC 1.2.1.104). Catalysed by pyruvate dehydrogenase E1 component: aceE; dihydrolipoyl dehydrogenase: lpd (PLF_078); pyruvate dehydrogenase E2 component (dihydrolipoyllysine-residue acetyltransferase): aceF.
4) Enzyme N6-(dihydrolipoyl)lysine <=> Enzyme N6-(lipoyl)lysine. Enzyme N6-(dihydrolipoyl)lysine + NAD+ <=> Enzyme N6-(lipoyl)lysine + NADH + H+ (R07618, EC 1.8.1.4). Catalysed by dihydrolipoyl dehydrogenase: lpd.

Further reactions
alpha-D-Glucose => alpha-D-Glucose 6-phosphate. ATP + alpha-D-Glucose <=> ADP + alpha-D-Glucose 6-phosphate (R01786, EC 2.7.1.2). Catalysed by glucokinase: glk (PLF_221).
beta-D-Glucose => beta-D-Glucose 6-phosphate. ATP + beta-D-Glucose <=> ADP + beta-D-Glucose 6-phosphate (R01600, EC 2.7.1.2). Catalysed by glucokinase: glk.

Modules complete in this genome
Pyruvate oxidation, pyruvate => acetyl-CoA (M00307)
